Gut microbiome atlas model msp_1046: Arginine and proline metabolism
Organism: Clostridium tertium (metagenomic species pangenome msp_1046)
30 reactions.
The model file names no subsystems; reactions are grouped by the subsystem or pathway that their identifiers have in BiGG, VMH, KEGG or MetaCyc, so a group may be only a fragment of its pathway.

- H2O + L-Arginine → Ornithine + Urea in the cytosol. L-Arginine amidinohydrolase (EC 3.5.3.1), no gene assigned.
- Ornithine + H+ → CO2 + Putrescine in the cytosol. L-Ornithine carboxy-lyase (EC 4.1.1.17), no gene assigned.
- Acetyl-CoA + Putrescine → CoA + H+ + N-Acetylputrescine in the cytosol. Acetyl-CoA:alkane-alpha,omega-diamine N-acetyltransferase (EC 2.3.1.57), no gene assigned.
- H2O + O2 + N-Acetylputrescine → NH3 + H2O2 + N4-Acetylaminobutanal in the cytosol. N-Acetylputrescine:oxygen (EC 1.4.3.4), no gene assigned.
- H2O + NAD + N4-Acetylaminobutanal → NADH + 2 H+ + 4-Acetamidobutanoate in the cytosol. N4-Acetylaminobutanal:NAD+ oxidoreductase (EC 1.2.1.3), no gene assigned.
- Ornithine → NH3 + H+ + L-Proline in the cytosol. L-Ornithine ammonia-lyase(cyclizing) (EC 4.3.1.12), no gene assigned.
- NAD + L-Proline ⇌ NADH + H+ + 1-Pyrroline-5-carboxylate in the cytosol. L-Proline:NAD+ 5-oxidoreductase (EC 1.5.1.2), no gene assigned.
- NADP + L-Proline ⇌ NADPH + H+ + 1-Pyrroline-5-carboxylate in the cytosol. L-Proline:NADP+ 5-oxidoreductase (EC 1.5.1.2), no gene assigned.
- Ornithine + Carbamoylphosphate → Phosphate + 2 H+ + Citrulline in the cytosol. Carbamoyl-phosphate:L-ornithine carbamoyltransferase (EC 2.1.3.3), no gene assigned.
- L-Glutamate + N-Acetylornithine ⇌ Ornithine + N-Acetyl-L-glutamate in the cytosol. N2-Acetyl-L-ornithine:L-glutamate N-acetyltransferase (EC 2.3.1.35), no gene assigned.
- ATP + H+ + N-Acetyl-L-glutamate ⇌ ADP + n-acetylglutamyl-phosphate in the cytosol. ATP:N-acetyl-L-glutamate 5-phosphotransferase (EC 2.7.2.8), no gene assigned.
- NADP + Phosphate + 2-Acetamido-5-oxopentanoate ⇌ NADPH + n-acetylglutamyl-phosphate in the cytosol. N-Acetyl-L-glutamate-5-semialdehyde:NADP+ 5-oxidoreductase (EC 1.2.1.38), no gene assigned.
- ATP + Urea + H2CO3 → ADP + Phosphate + H+ + Allophanate in the cytosol. Urea:carbon-dioxide ligase (ADP-forming) (EC 6.3.4.6), no gene assigned.
- H2O + 3 H+ + Allophanate → 2 CO2 + 2 NH3 in the cytosol. Urea-1-carboxylate amidohydrolase (EC 3.5.1.54), no gene assigned.
- L-Arginine + H+ → CO2 + Agmatine in the cytosol. L-Arginine carboxy-lyase (EC 4.1.1.19), no gene assigned.
- H2O + Agmatine → Urea + Putrescine in the cytosol. Agmatine amidinohydrolase (EC 3.5.3.11), no gene assigned.
- H2O + N-Acetylornithine → Acetate + Ornithine in the cytosol. N2-Acetyl-L-ornithine amidohydrolase (EC 3.5.1.14, 3.5.1.16), no gene assigned.
- H2O + NADP + 4-Aminobutanal → NADPH + 2 H+ + GABA in the cytosol. 4-Aminobutyraldehyde:NAD+ oxidoreductase (EC 1.2.1.3), no gene assigned.
- 2-Oxoglutarate + N-Acetylornithine ⇌ L-Glutamate + 2-Acetamido-5-oxopentanoate in the cytosol. N2-Acetyl-L-ornithine:2-oxoglutarate aminotransferase (EC 2.6.1.11), no gene assigned.
- ATP + L-Glutamate + H+ ⇌ ADP + L-Glutamyl 5-phosphate in the cytosol. ATP:L-glutamate 5-phosphotransferase (EC 2.7.2.11), no gene assigned.
- NADP + Phosphate + L-Glutamate5-semialdehyde ⇌ NADPH + L-Glutamyl 5-phosphate in the cytosol. L-Glutamate-5-semialdehyde:NADP+ 5-oxidoreductase (phosphorylationg) (EC 1.2.1.41), no gene assigned.
- Acetyl-CoA + L-Glutamate → CoA + H+ + N-Acetyl-L-glutamate in the cytosol. Acetyl-CoA:L-glutamate N-acetyltransferase (EC 2.3.1.1), no gene assigned.
- H2O + NAD + 4-Aminobutanal → NADH + 2 H+ + GABA in the cytosol. 4-aminobutanal:NAD+ 1-oxidoreductase (EC 1.2.1.19, 1.2.1.3), no gene assigned.
- H2O + H+ + Creatinine → NH3 + N-Methylhydantoin in the cytosol. Creatinine iminohydrolase (EC 3.5.4.21), no gene assigned.
- 2 H2O + ATP + N-Methylhydantoin → ADP + Phosphate + 2 H+ + N-Carbamoylsarcosine in the cytosol. N-Methylimidazolidine-2,4-dione amidohydrolase (ATP-hydrolysing) (EC 3.5.2.14), no gene assigned.
- NAD + trans-4-Hydroxy-L-proline ⇌ NADH + H+ + 3-Hydroxy-L-1-pyrroline-5-carboxylate in the cytosol. trans-4-Hydroxy-L-proline:NAD+ 5-oxidoreductase (EC 1.5.1.2, 1.5.1.12), no gene assigned.
- NADP + trans-4-Hydroxy-L-proline ⇌ NADPH + H+ + 3-Hydroxy-L-1-pyrroline-5-carboxylate in the cytosol. trans-4-Hydroxy-L-proline:NADP+ 5-oxidoreductase (EC 1.5.1.2, 1.5.1.12), no gene assigned.
- 2 H2O + 2 H+ + N2-Succinyl-L-arginine → CO2 + 2 NH3 + N2-Succinyl-L-ornithine in the cytosol. N2-succinyl-L-arginine iminohydrolase (decarboxylating) (EC 2.6.1.69, 3.5.3.23), no gene assigned.
- Carbamoylphosphate + N-Acetylornithine → Phosphate + 2 H+ + N-Acetyl-L-citrulline in the cytosol. carbamoyl-phosphate:N2-acetyl-L-ornithine carbamoyltransferase (EC 2.1.3.9), no gene assigned.
- H2O + O2 + gamma-L-Glutamylputrescine → NH3 + H2O2 + gamma-glutamyl-gamma-butyraldehyde in the cytosol. rxn05124 (EC 1.4.3.-), no gene assigned.